One subsystem of Lactobacillus plantarum subsp. plantarum strain SRCM100434 (Tjmoutinho/Lactobacillus), a genome-scale metabolic model of Lactiplantibacillus plantarum subsp. plantarum: 8 reactions and 13 genes.
The model file names no subsystems; reactions are grouped by the subsystem or pathway that their identifiers have in BiGG, VMH, KEGG or MetaCyc, so a group may be only a fragment of its pathway.

1. (S)-2-Methyl-3-oxopropanoyl-CoA:pyruvate carboxyltransferase, EC 2.1.3.1
   Pyruvate + D-methylmalonyl-CoA ⇌ Oxaloacetate + Propionyl-CoA  (cytosol)
   Genes: 337330_._19_._peg_._789

2. Malonyl-CoA:pyruvate carboxytransferase, EC 2.1.3.1
   Pyruvate + Malonyl-CoA ⇌ Acetyl-CoA + Oxaloacetate  (cytosol)
   Genes: 337330_._19_._peg_._789

3. propanoyl-CoA:formate C-propanoyltransferase, EC 2.3.1.-, 2.3.1.54
   CoA + 2-Oxobutyrate ⇌ Formate + Propionyl-CoA  (cytosol)
   Genes: 337330_._19_._peg_._283

4. propanoyl-CoA:phosphate propanoyltransferase, EC 2.3.1.-, 2.3.1.222, 2.3.1.8
   Phosphate + Propionyl-CoA ⇌ CoA + Propionyl phosphate  (cytosol)
   Genes: 337330_._19_._peg_._2395

5. ATP:propanoate phosphotransferase, EC 2.7.2.1, 2.7.2.15
   ATP + Propionate ⇌ ADP + Propionyl phosphate  (cytosol)
   Genes: 337330_._19_._peg_._1103 or 337330_._19_._peg_._2774 or 337330_._19_._peg_._2874

6. 3-oxopropanoate:NADP+ oxidoreductase (CoA-malonylating), EC 1.2.1.-, 1.2.1.18, 1.2.1.75
   NADP + CoA + 3-Oxopropanoate ⇌ NADPH + H+ + Malonyl-CoA  (cytosol)
   Genes: 337330_._19_._peg_._890

7. Propane-1,3-diol:NAD+ 1-oxidoreductase, EC 1.1.1.1, 1.1.1.202
   NADH + H+ + Propanal ⇌ NAD + Optal  (cytosol)
   Genes: 337330_._19_._peg_._500

8. 2-Hydroxybutyrate:NAD+ oxidoreductase, EC 1.1.1.27
   NAD + 2-Hydroxybutyrate ⇌ NADH + H+ + 2-Oxobutyrate  (cytosol)
   Genes: 337330_._19_._peg_._1006 or 337330_._19_._peg_._2001 or 337330_._19_._peg_._2144 or 337330_._19_._peg_._2580 or 337330_._19_._peg_._2735

Genes: 337330_._19_._peg_._789, 337330_._19_._peg_._283, 337330_._19_._peg_._890, 337330_._19_._peg_._2395, 337330_._19_._peg_._1103, 337330_._19_._peg_._2774, 337330_._19_._peg_._2874, 337330_._19_._peg_._500, 337330_._19_._peg_._1006, 337330_._19_._peg_._2001, 337330_._19_._peg_._2144, 337330_._19_._peg_._2580, 337330_._19_._peg_._2735

Subsystem: Propanoate metabolism